Skeletal Muscle ['T3(81385)'] (ACabbia/tissueModels-distance): Glutamate metabolism
Organism: an organism or community that the file does not name
5 reactions and 7 genes.
The model file names no subsystems; reactions are grouped by the subsystem or pathway that their identifiers have in BiGG, VMH, KEGG or MetaCyc, so a group may be only a fragment of its pathway.

1. glutamine synthetase, EC 6.3.1.2
   ATP(4-) + L-glutamate(1-) + ammonium → ADP(3-) + L-glutamine + H+ + phosphate  (cytoplasm)
   Genes: HGNC:21016 or HGNC:4341

2. 1-pyrroline-5-carboxylate dehydrogenase, mitochondrial, EC 1.2.1.88, 1.5.1.12
   1-pyrroline-5-carboxylate + 2 H2O + NAD(1-) → L-glutamate(1-) + H+ + NADH(2-)  (mitochondrion)
   Genes: HGNC:406

3. 4-aminobutyrate transaminase, reversible (mitochondrial), EC 2.6.1.19
   gamma-aminobutyric acid + 2-oxoglutarate(2-) ⇌ L-glutamate(1-) + 4-oxobutanoate  (mitochondrion)
   Genes: HGNC:23

4. glutamate dehydrogenase (NADP), mitochondrial, EC 1.4.1.13, 1.4.1.3, 1.4.1.4
   L-glutamate(1-) + H2O + NADP(3-) ⇌ 2-oxoglutarate(2-) + H+ + NADPH(4-) + ammonium  (mitochondrion)
   Genes: HGNC:4335 or HGNC:4336

5. glutathione oxidoreductase, EC 1.8.1.7
   glutathione disulfide(2-) + H+ + NADPH(4-) → 2 glutathionate(1-) + NADP(3-)  (mitochondrion)
   Genes: HGNC:4623